One subsystem of EMBL GEMs Bacillus amyloliquefaciens DSM 7, a genome-scale metabolic model of Bacillus amyloliquefaciens DSM 7: 9 reactions and 2 genes.
The model file names no subsystems; reactions are grouped by the subsystem or pathway that their identifiers have in BiGG, VMH, KEGG or MetaCyc, so a group may be only a fragment of its pathway.

1. FASm220
   3 H+ + (S)-Methylmalonyl-CoA + 2 NADPH + Arachidic acid → CO2 + CoA + H2O + 2 NADP+ + Methyl behenic acid  (cytosol)
   Genes: WP_013352335.1

2. FASm240
   3 H+ + (S)-Methylmalonyl-CoA + 2 NADPH + Methyl behenic acid → CO2 + CoA + H2O + 2 NADP+ + Dimethyl lignoceric acid  (cytosol)
   Genes: WP_013352335.1

3. FASm260
   3 H+ + (S)-Methylmalonyl-CoA + 2 NADPH + Dimethyl lignoceric acid → CO2 + CoA + H2O + 2 NADP+ + Tri-methyl hexacosanoate  (cytosol)
   Genes: WP_013352335.1

4. FASm280
   3 H+ + (S)-Methylmalonyl-CoA + 2 NADPH + Tri-methyl hexacosanoate → CO2 + CoA + H2O + 2 NADP+ + Tetra-methyl octacosanoate  (cytosol)
   Genes: WP_013352335.1

5. PDIMAS
   2 H+ + 2 Tetra-methyl octacosanoate + Phthiocerol A → 2 H2O + Phthiocerol dimycocerosate A (Mtb)  (cytosol)

6. PREPTHS
   14 H+ + 2 Malonyl-CoA + 2 (S)-Methylmalonyl-CoA + 10 NADPH + Eicosanoyl-ACP (n-C20:0) → 2 CO2 + 4 CoA + 5 H2O + 10 NADP+ + Phthiocerol precursor bound ACP  (cytosol)
   Genes: WP_013352335.1 and WP_013352337.1

7. PREPHACPH
   H2O + Phthiocerol precursor bound ACP → Acyl carrier protein + H+ + Phthiocerol precursor  (cytosol)

8. PHTHDLS
   H+ + Phthiocerol precursor → CO2 + Phthiodolone  (cytosol)

9. PHTHS
   S-Adenosyl-L-methionine + NADPH + Phthiodolone → S-Adenosyl-L-homocysteine + NADP+ + Phthiocerol A  (cytosol)

Genes: WP_013352335.1, WP_013352337.1

Subsystem: Membrane Metabolism